AGORA2 Escherichia coli MP021017 4: Valine, leucine, and isoleucine metabolism
Organism: Escherichia coli MP021017 4
34 reactions and 39 genes.

reaction | equation | compartment | EC | gene rule | PMID
acyl-CoA dehydrogenase (Isobutiryl-CoA) | 2 isobutyryl-CoA(4-) + O2 -> 2 2-Methylprop-2-enoyl-CoA + 2 H2O | cytosol | 1.3.8.1 | ECMP0210174_RS02120 | -
L-2-aminohexanedioate:L-cysteine:L-valine ligase (AMP-forming, valine-inverting) | L-2-aminoadipate(1-) + 3 ATP + L-cysteine + H2O + L-valine <-> 3 AMP + delta(L-2-Aminoadipyl)-L-cysteinyl-D-valine + 3 H+ + 3 Diphosphate | cytosol | - | WP_001688843.1 | -
(2S)-alpha-Leucine 2,3-aminomutase | L-leucine <-> (3R)-beta-Leucine | cytosol | - | ECMP0210174_RS13485 | -
dihydroxy-acid dehydratase (2,3-dihydroxy-3-methylbutanoate) | (R)-2,3-Dihydroxy-3-methylbutanoate -> 3-methyl-2-oxobutanoate + H2O | cytosol | 4.2.1.9 | 1116060.3.4434.peg | -
3-methyl-2-oxobutanoate synthase | 3-Carboxy-3-hydroxy-4-methylpentanoate + CoA + H+ <-> 3-methyl-2-oxobutanoate + Acetyl-CoA + H2O | cytosol | 2.3.3.13, 4.1.3.12 | 1116060.3.258.peg | -
Valine Transaminase | 2-Oxoglutarate + L-valine <-> 3-methyl-2-oxobutanoate + L-glutamate | cytosol | 2.6.1.42, 2.6.1.6 | 1116060.3.4433_18.peg | -
Valine-pyruvate aminotransferase, reversible | Pyruvate + L-valine <-> 3-methyl-2-oxobutanoate + L-alanine | cytosol | 2.6.1.66 | 1116060.3.4138.peg | -
Isoleucine Transaminase | 2-Oxoglutarate + L-isoleucine <-> 3-methyl-2-oxopentanoate + L-glutamate | cytosol | 2.6.1.42 | 1116060.3.4433_18.peg | -
2-oxoisovalerate dehydrogenase (acylating; 3-methyl-2-oxopentanoate) | 3-methyl-2-oxopentanoate + CoA + NAD+ -> 2-methylbutanoyl-CoA(4-) + CO2 + NADH | cytosol | 1.2.1.25 | - | -
(S)-2-methylbutanoyl-CoA:oxygen 2,3-oxidoreductase | 2 2-methylbutanoyl-CoA(4-) + O2 -> 2 2-methylcrotonoyl-CoA(4-) + 2 H2O | cytosol | 1.3.8.1 | ECMP0210174_RS02120 | -
Leucine Transaminase | 2-Oxoglutarate + L-leucine <-> 4-methyl-2-oxopentanoate + L-glutamate | cytosol | 2.6.1.42, 2.6.1.6, 2.6.1.67 | 1116060.3.4433_18.peg | -
2-oxoisovalerate dehydrogenase (acylating; 4-methyl-2-oxopentaoate) | 4-methyl-2-oxopentanoate + CoA + NAD+ <-> CO2 + Isovaleryl-CoA + NADH | cytosol | 1.2.1.25 | - | -
3-Methylbutanoyl-CoA:(acceptor) 2,3-oxidoreductase | FAD + Isovaleryl-CoA <-> 3-methylbut-2-enoyl-CoA(4-) + FADH2 | cytosol | 1.3.8.4 | WP_001412132.1 | -
3 hydroxyisobutyrate dehydrogenase | 3-hydroxy-2-methylpropanoate + NAD+ -> 2-methyl-3-oxopropanoate + H+ + NADH | cytosol | 1.1.1.31 | ECMP0210174_RS13860 or ECMP0210174_RS22640 | -
(2R,3S)-3-methylmalate:NAD+ oxidoreductase | D-erythro-3-Methylmalate + NAD+ -> 2-Oxobutanoate + CO2 + NADH | cytosol | - | 1116060.3.257.peg | -
(S)-2-Aceto-2-hydroxybutanoate pyruvate-lyase (carboxylating) | 2-Oxobutanoate + Hydroxy ethyl Thiamin diphosphate <-> (S)-2-Aceto-2-hydroxybutanoate + Thiamine diphosphate | cytosol | 2.2.1.6 | 1116060.3.262_6.peg or 1116060.3.263_7.peg or 1116060.3.4336_7.peg or 1116060.3.4337_6.peg or 1116060.3.4431_6.peg or 1116060.3.4432_7.peg | -
(S)-2-Aceto-2-hydroxybutanoate isomerase | (S)-2-Aceto-2-hydroxybutanoate <-> (R)-3-Hydroxy-3-methyl-2-oxopentanoate | cytosol | 1.1.1.86, 5.4.99.3 | (ECMP0210174_RS22270 or WP_001295253.1) or (ECMP0210174_RS22270 or WP_001295253.1) | -
(R)-2,3-Dihydroxy-3-methylpentanoate:NADP+ oxidoreductase | (R)-2,3-Dihydroxy-3-methylpentanoate + NADP+ <-> (R)-3-Hydroxy-3-methyl-2-oxopentanoate + H+ + NADPH | cytosol | 1.1.1.86 | (ECMP0210174_RS22270 or WP_001295253.1) or (WP_001295253.1 or ECMP0210174_RS22270) | -
ketol-acid reductoisomerase (2-Acetolactate) | (S)-2-Aceto-2-hydroxybutanoate + H+ + NADPH <-> (R)-2,3-Dihydroxy-3-methylpentanoate + NADP+ | cytosol | 1.1.1.86 | 1116060.3.4437.peg | -
Dihydroxy-acid dehydratase (2,3-dihydroxy-3-methylpentanoate) | (R)-2,3-Dihydroxy-3-methylpentanoate -> 3-methyl-2-oxopentanoate + H2O | cytosol | 4.2.1.9 | 1116060.3.4434.peg | -
pyruvatethiamin diphosphate acetaldehydetransferase | H+ + Pyruvate + Thiamine diphosphate -> CO2 + Hydroxy ethyl Thiamin diphosphate | cytosol | 2.2.1.6 | ((ECMP0210174_RS01425 or ECMP0210174_RS21715 or WP_001300383.1 or ECMP0210174_RS22245) and (ECMP0210174_RS01420 or ECMP0210174_RS22240 or ECMP0210174_RS21720)) or (WP_000003820.1 or ECMP0210174_RS01605) or WP_000168461.1 | -
2-Acetolactate pyruvate-lyase (carboxylating) | (S)-2-Acetolactate + Thiamine diphosphate <-> Hydroxy ethyl Thiamin diphosphate + Pyruvate | cytosol | 2.2.1.6 | 1116060.3.262_6.peg or 1116060.3.263_7.peg or 1116060.3.4336_7.peg or 1116060.3.4337_6.peg or 1116060.3.4431_6.peg or 1116060.3.4432_7.peg | -
acetolactate synthase | H+ + 2 Pyruvate -> (S)-2-Acetolactate + CO2 | cytosol | 2.2.1.6 | WP_000168461.1 | -
(S)-2-Acetolactate isomerase | (S)-2-Acetolactate <-> 2-Oxo-3-hydroxyisovalerate | cytosol | 5.4.99.3, 1.1.1.86 | 1116060.3.4437.peg | -
ketol-acid reductoisomerase (2,3-dihydroxy-3-methylbutanoate) | (R)-2,3-Dihydroxy-3-methylbutanoate + NADP+ <-> 2-Oxo-3-hydroxyisovalerate + H+ + NADPH | cytosol | 1.1.1.86 | 1116060.3.4437.peg | -
ketol-acid reductoisomerase (2,3-dihydroxy-3-methylbutanoate) | (R)-2,3-Dihydroxy-3-methylbutanoate + NADP+ <-> (S)-2-Acetolactate + H+ + NADPH | cytosol | 1.1.1.86 | 1116060.3.4437.peg | -
Lipoamide synthase | S-Acetyldihydrolipoamide + Thiamine diphosphate -> Hydroxy ethyl Thiamin diphosphate + lipoamide | cytosol | 1.2.4.1 | WP_000003820.1 or ECMP0210174_RS01605 | -
3-isopropylmalate dehydrogenase (EC 1.1.1.85) | 3-Carboxy-2-hydroxy-4-methylpentanoate + NAD+ <-> 3-Carboxy-4-methyl-2-oxopentanoate + H+ + NADH | cytosol | 1.1.1.85 | 1116060.3.257.peg | -
2-Oxo-4-methyl-3-carboxypentanoate decarboxylation | 3-Carboxy-4-methyl-2-oxopentanoate + H+ -> 4-methyl-2-oxopentanoate + CO2 | cytosol | 1.1.1.85 | - | -
3-isopropylmalate dehydratase | 3-Carboxy-2-hydroxy-4-methylpentanoate <-> 2-Isopropylmaleate + H2O | cytosol | 4.2.1.33 | 1116060.3.255_16.peg or 1116060.3.256_15.peg | -
2-isopropylmalate hydratase | 2-Isopropylmaleate + H2O <-> 3-Carboxy-3-hydroxy-4-methylpentanoate | cytosol | 4.2.1.33 | 1116060.3.255_16.peg or 1116060.3.256_15.peg | -
2-Methylacetyl-CoA thiolase | 2-methylacetoacetyl-CoA(4-) + CoA -> Acetyl-CoA + Propanoyl-CoA | cytosol | 2.3.1.16 | ECMP0210174_RS22635 or ECMP0210174_RS13270 or WP_001410657.1 or ECMP0210174_RS13865 or WP_000438729.1 | -
Methylmalonyl Coenzyme A Decarboxylase | H+ + (S)-methylmalonyl-CoA(5-) -> CO2 + Propanoyl-CoA | cytosol | 4.1.1.9 | WP_000122080.1 or ECMP0210174_RS17290 | -
(2R,3S)-2-methylmalyl-CoA hydro-lyase (2-methylfumaryl-CoA-forming) | L-erythro-3-Methylmalyl-CoA <-> H2O + H+ + Mesaconyl-CoA | cytosol | - | ECMP0210174_RS13860 or ECMP0210174_RS22640 | -